A KEGG organism pathway
Organism: Bacillus anthracis A16 (Prokaryotes > Bacteria > Bacilli > Bacillus)
The steps and any description are KEGG's general ones. This genome's genes are matched to them by orthology.
Only part of this genome's gene assignments is listed here.

## Genes
- ligA (A16_03430): DNA ligase (NAD+) [K01972; EC 6.5.1.2]
- A16_45130: DNA primase [K02316; EC 2.7.7.101]
- A16_48230: DNA polymerase I [K02335; EC 2.7.7.7]
- A16_48420: DNA polymerase III subunit alpha [K02337; EC 2.7.7.7]
- A16_45440: DNA polymerase III subunit delta [K02340; EC 2.7.7.7]
- A16_00350: DNA polymerase III subunit delta' [K02341; EC 2.7.7.7]
- A16_36780: DNA polymerase III subunit epsilon [K02342; EC 2.7.7.7]
- A16_00220: DNA polymerase III subunit gamma/tau [K02343; EC 2.7.7.7]
- rnhA (A16_16640): ribonuclease HI [K03469; EC 3.1.26.4]
- A16_16670: ribonuclease HI [K03469; EC 3.1.26.4]
- A16_39810: ribonuclease HII [K03470; EC 3.1.26.4]
- A16_47870: ribonuclease HIII [K03471; EC 3.1.26.4]
- polC (A16_39620): DNA polymerase III subunit alpha, Gram-positive type [K03763; EC 2.7.7.7]

Name of this pathway: DNA replication - Bacillus anthracis A16
KEGG pathway bant03030
Class: Genetic Information Processing > Replication and repair

A complex network of interacting proteins and enzymes is required for DNA replication. Generally, DNA replication follows a multistep enzymatic pathway. At the DNA replication fork, a DNA helicase (DnaB or MCM complex) precedes the DNA synthetic machinery and unwinds the duplex parental DNA in cooperation with the SSB or RPA. On the leading strand, replication occurs continuously in a 5 to 3 direction, whereas on the lagging strand, DNA replication occurs discontinuously by synthesis and joining of short Okazaki fragments. In prokaryotes, the leading strand replication apparatus consists of a DNA polymerase (pol III core), a sliding clamp (beta), and a clamp loader (gamma delta complex). The DNA primase (DnaG) is needed to form RNA primers. Normally, during replication of the lagging-strand DNA template, an RNA primer is removed either by an RNase H or by the 5 to 3 exonuclease activity of DNA pol I, and the DNA ligase joins the Okazaki fragments. In eukaryotes, three DNA polymerases (alpha, delta, and epsilon) have been identified. DNA primase forms a permanent complex with DNA polymerase alpha. PCNA and RFC function as a clamp and a clamp loader. FEN 1 and RNase H1 remove the RNA from the Okazaki fragments and DNA ligase I joins the DNA.
